Pinene, camphor and geraniol degradation - Xanthomonas citri pv. citri MN10
KEGG pathway xcw00907
Organism: Xanthomonas citri pv. citri MN10 (Prokaryotes > Bacteria > other Gammaproteobacteria > Xanthomonas)
Derived from the reference map by orthology, which does not show that the pathway is active here.
Class: Metabolism > Metabolism of terpenoids and polyketides

## Reactions
3-Hydroxy-3-(4-methylpent-3-en-1-yl)glutaryl-CoA => 7-Methyl-3-oxo-6-octenoyl-CoA. 3-Hydroxy-3-(4-methylpent-3-en-1-yl)glutaryl-CoA <=> 7-Methyl-3-oxo-6-octenoyl-CoA + Acetate (R08090, EC 4.1.3.4). Catalysed by hydroxymethylglutaryl-CoA lyase: J162_01995.
7-Methyl-3-oxo-6-octenoyl-CoA => 5-Methylhex-4-enoyl-CoA. 7-Methyl-3-oxo-6-octenoyl-CoA + CoA <=> 5-Methylhex-4-enoyl-CoA + Acetyl-CoA (R08091, EC 2.3.1.16). Catalysed by acetyl-CoA acyltransferase: J162_02161.
(2E)-5-Methylhexa-2,4-dienoyl-CoA => 3-Hydroxy-5-methylhex-4-enoyl-CoA. (2E)-5-Methylhexa-2,4-dienoyl-CoA + H2O <=> 3-Hydroxy-5-methylhex-4-enoyl-CoA (R08093, EC 4.2.1.17). Catalysed by 3-hydroxyacyl-CoA dehydrogenase / enoyl-CoA hydratase / 3-hydroxybutyryl-CoA epimerase: J162_01458.
3-Hydroxy-5-methylhex-4-enoyl-CoA => 5-Methyl-3-oxo-4-hexenoyl-CoA. 3-Hydroxy-5-methylhex-4-enoyl-CoA + NAD+ <=> 5-Methyl-3-oxo-4-hexenoyl-CoA + NADH + H+ (R08094, EC 1.1.1.35). Catalysed by 3-hydroxyacyl-CoA dehydrogenase / enoyl-CoA hydratase / 3-hydroxybutyryl-CoA epimerase: J162_01458.
5-Methyl-3-oxo-4-hexenoyl-CoA => 3-Methylcrotonyl-CoA. 5-Methyl-3-oxo-4-hexenoyl-CoA + CoA <=> 3-Methylcrotonyl-CoA + Acetyl-CoA (R08095, EC 2.3.1.16). Catalysed by acetyl-CoA acyltransferase: J162_02161.
cis-2-Methyl-5-isopropylhexa-2,5-dienoyl-CoA => 3-Hydroxy-2,6-dimethyl-5-methylene-heptanoyl-CoA. cis-2-Methyl-5-isopropylhexa-2,5-dienoyl-CoA + H2O <=> 3-Hydroxy-2,6-dimethyl-5-methylene-heptanoyl-CoA (R06411, EC 4.2.1.17). Catalysed by 3-hydroxyacyl-CoA dehydrogenase / enoyl-CoA hydratase / 3-hydroxybutyryl-CoA epimerase: J162_01458.
trans-2-Methyl-5-isopropylhexa-2,5-dienoyl-CoA => 3-Hydroxy-2,6-dimethyl-5-methylene-heptanoyl-CoA. trans-2-Methyl-5-isopropylhexa-2,5-dienoyl-CoA + H2O <=> 3-Hydroxy-2,6-dimethyl-5-methylene-heptanoyl-CoA (R06412, EC 4.2.1.17). Catalysed by 3-hydroxyacyl-CoA dehydrogenase / enoyl-CoA hydratase / 3-hydroxybutyryl-CoA epimerase: J162_01458.
Links (R)-(+)-Citronellal and Citronellate. (R)-(+)-Citronellal + NAD+ + H2O <=> Citronellate + NADH + H+ (R08087, EC 1.2.1.-). Catalysed by citronellol/citronellal dehydrogenase: J162_03595.
Links (S)-(-)-Citronellal and Citronellate. (S)-(-)-Citronellal + NAD+ + H2O <=> Citronellate + NADH + H+ (R08096, EC 1.2.1.-). Catalysed by citronellol/citronellal dehydrogenase: J162_03595.
Links beta-Citronellol and (R)-(+)-Citronellal. beta-Citronellol + NAD+ <=> (R)-(+)-Citronellal + NADH + H+ (R10125, EC 1.1.1.-). Catalysed by citronellol/citronellal dehydrogenase: J162_03595.
Links (-)-Citronellol and (S)-(-)-Citronellal. (-)-Citronellol + NAD+ <=> (S)-(-)-Citronellal + NADH + H+ (R10126, EC 1.1.1.-). Catalysed by citronellol/citronellal dehydrogenase: J162_03595.
